One subsystem of AGORA2 Streptococcus mutans 3SN1, a genome-scale metabolic model of Streptococcus mutans 3SN1, version 2.01: 5 reactions and 9 genes.

1. acetolactate decarboxylase, EC 4.1.1.5
   (S)-2-Acetolactate + proton → (R)-Acetoin + Carbon dioxide  (cytosol)
   Genes: budA or SMU26_RS00195
   MetaNetX MNXR79588

2. acetoin dehydrogenase complex, EC 2.3.1.190
   (R)-Acetoin + Coenzyme A + Nicotinamide adenine dinucleotide ⇌ Acetaldehyde + Acetyl-CoA + proton + Nicotinamide adenine dinucleotide - reduced  (cytosol)
   Genes: SMU26_RS09755 and SMU26_RS03320 and SMU26_RS01265 and SMU26_RS01260
   MetaNetX MNXR9077

3. R R butanediol dehydrogenase, EC 1.1.1.4
   R R 2 3 Butanediol + Nicotinamide adenine dinucleotide ⇌ (R)-Acetoin + proton + Nicotinamide adenine dinucleotide - reduced  (cytosol)
   Genes: SMU26_RS06630
   MetaNetX MNXR79587

4. acyl-CoA dehydrogenase (butanoyl-CoA), EC 1.3.8.1
   crotonoyl-CoA(4-) + proton + Nicotinamide adenine dinucleotide - reduced ⇌ Butanoyl-CoA + Nicotinamide adenine dinucleotide  (cytosol)
   Genes: SMU26_RS05035
   MetaNetX MNXR410

5. succinate-semialdehyde dehydrogenase (NAD), reversible, EC 1.2.1.16, 1.2.1.24
   Water + Nicotinamide adenine dinucleotide + Succinic semialdehyde ⇌ 2 proton + Nicotinamide adenine dinucleotide - reduced + Succinate  (cytosol)
   Genes: SMU26_RS00710
   MetaNetX MNXR4909

Genes: budA, SMU26_RS00195, SMU26_RS05035, SMU26_RS09755, SMU26_RS03320, SMU26_RS01265, SMU26_RS01260, SMU26_RS06630, SMU26_RS00710

Subsystem: Butanoate metabolism